A KEGG organism pathway
Organism: Proteus terrae subsp. cibarius (Prokaryotes > Bacteria > Enterobacteria > Proteus) (part 1 of 3)
The steps and any description are KEGG's general ones. This genome's genes are matched to them by orthology.

Reaction sequence 1:
1) L-Glutamate <=> L-Glutamyl-tRNA(Glu). tRNA(Glu) + L-Glutamate + ATP <=> L-Glutamyl-tRNA(Glu) + Diphosphate + AMP (R05578, EC 6.1.1.17). Catalysed by glutamyl-tRNA synthetase: gltX (F9282_12845).
2) L-Glutamyl-tRNA(Glu) <=> (S)-4-Amino-5-oxopentanoate. L-Glutamyl-tRNA(Glu) + NADPH + H+ <=> (S)-4-Amino-5-oxopentanoate + tRNA(Glu) + NADP+ (R04109, EC 1.2.1.70). Catalysed by glutamyl-tRNA reductase: hemA (F9282_10225).
3) (S)-4-Amino-5-oxopentanoate <=> 5-Aminolevulinate. 5-Aminolevulinate <=> (S)-4-Amino-5-oxopentanoate (R02272, EC 5.4.3.8). Catalysed by glutamate-1-semialdehyde 2,1-aminomutase: hemL (F9282_03790).
4) 5-Aminolevulinate <=> Porphobilinogen. 2 5-Aminolevulinate <=> Porphobilinogen + 2 H2O (R00036, EC 4.2.1.24). Catalysed by porphobilinogen synthase: hemB (F9282_10480).
5) Porphobilinogen <=> Hydroxymethylbilane. 4 Porphobilinogen + H2O <=> Hydroxymethylbilane + 4 Ammonia (R00084, EC 2.5.1.61). Catalysed by hydroxymethylbilane synthase: hemC (F9282_01060).
6) Hydroxymethylbilane <=> Uroporphyrinogen III. Hydroxymethylbilane <=> Uroporphyrinogen III + H2O (R03165, EC 4.2.1.75). Catalysed by uroporphyrinogen-III synthase: hemD (F9282_01055).
7) Uroporphyrinogen III <=> Coproporphyrinogen III. Uroporphyrinogen III <=> Coproporphyrinogen III + 4 CO2 (R03197, EC 4.1.1.37). Catalysed by uroporphyrinogen decarboxylase: hemE (F9282_18040).
8) Coproporphyrinogen III <=> Protoporphyrinogen IX. Coproporphyrinogen III + Oxygen <=> Protoporphyrinogen IX + 2 CO2 + 2 H2O (R03220, EC 1.3.3.3). Catalysed by coproporphyrinogen III oxidase: hemF (F9282_12960). Alternatively: Coproporphyrinogen III + 2 S-Adenosyl-L-methionine <=> Protoporphyrinogen IX + 2 CO2 + 2 L-Methionine + 2 5'-Deoxyadenosine (R06895, EC 1.3.98.3). Catalysed by oxygen-independent coproporphyrinogen III oxidase: hemN (F9282_18560).
9) Protoporphyrinogen IX <=> Protoporphyrin. Protoporphyrinogen IX + 3 Quinone <=> Protoporphyrin + 3 Hydroquinone (R09489, EC 1.3.5.3). Catalysed by menaquinone-dependent protoporphyrinogen oxidase: hemG (F9282_01945).
10) Protoporphyrin <=> Heme. Protoporphyrin + Fe2+ <=> Heme + 2 H+ (R00310, EC 4.98.1.1). Catalysed by protoporphyrin/coproporphyrin ferrochelatase: F9282_14790.

Reaction sequence 2:
1) Pyruvate <=> (S)-2-Acetolactate. (S)-2-Acetolactate + CO2 <=> 2 Pyruvate (R00226, EC 2.2.1.6). Catalysed by acetolactate synthase I/II/III large subunit: F9282_00900, ilvB (F9282_01780), alsS (F9282_10275); acetolactate synthase I/III small subunit: ilvN (F9282_01785); acetolactate synthase II small subunit: ilvM (F9282_00905).
2) (S)-2-Acetolactate <=> 3-Hydroxy-3-methyl-2-oxobutanoic acid (R05071, EC 1.1.1.86). Catalysed by ketol-acid reductoisomerase: ilvC (F9282_00930).
3) 3-Hydroxy-3-methyl-2-oxobutanoic acid <=> (R)-2,3-Dihydroxy-3-methylbutanoate. (R)-2,3-Dihydroxy-3-methylbutanoate + NADP+ <=> 3-Hydroxy-3-methyl-2-oxobutanoic acid + NADPH + H+ (R04440, EC 1.1.1.86). Catalysed by ketol-acid reductoisomerase: ilvC.
- Alternative to steps 2-3: (S)-2-Acetolactate => (R)-2,3-Dihydroxy-3-methylbutanoate. (R)-2,3-Dihydroxy-3-methylbutanoate + NADP+ <=> (S)-2-Acetolactate + NADPH + H+ (R04439, EC 1.1.1.86). Catalysed by ketol-acid reductoisomerase: ilvC.
4) (R)-2,3-Dihydroxy-3-methylbutanoate <=> 3-Methyl-2-oxobutanoic acid. (R)-2,3-Dihydroxy-3-methylbutanoate <=> 3-Methyl-2-oxobutanoic acid + H2O (R04441, EC 4.2.1.9). Catalysed by dihydroxy-acid dehydratase: ilvD (F9282_00915).
5) 3-Methyl-2-oxobutanoic acid <=> L-Valine. L-Valine + 2-Oxoglutarate <=> 3-Methyl-2-oxobutanoic acid + L-Glutamate (R01214, EC 2.6.1.42). Catalysed by branched-chain amino acid aminotransferase: ilvE (F9282_00910).
6) New starting compound: 2-Oxobutanoate <=> (S)-2-Aceto-2-hydroxybutanoate. Pyruvate + 2-Oxobutanoate <=> (S)-2-Aceto-2-hydroxybutanoate + CO2 (R08648, EC 2.2.1.6). Catalysed by acetolactate synthase I/II/III large subunit: F9282_00900, ilvB, alsS; acetolactate synthase I/III small subunit: ilvN; acetolactate synthase II small subunit: ilvM.
7) (S)-2-Aceto-2-hydroxybutanoate <=> (R)-3-Hydroxy-3-methyl-2-oxopentanoate (R05069, EC 1.1.1.86). Catalysed by ketol-acid reductoisomerase: ilvC.
8) (R)-3-Hydroxy-3-methyl-2-oxopentanoate <=> (R)-2,3-Dihydroxy-3-methylpentanoate. (R)-2,3-Dihydroxy-3-methylpentanoate + NADP+ <=> (R)-3-Hydroxy-3-methyl-2-oxopentanoate + NADPH + H+ (R05068, EC 1.1.1.86). Catalysed by ketol-acid reductoisomerase: ilvC.
9) (R)-2,3-Dihydroxy-3-methylpentanoate <=> (S)-3-Methyl-2-oxopentanoic acid. (R)-2,3-Dihydroxy-3-methylpentanoate <=> (S)-3-Methyl-2-oxopentanoic acid + H2O (R05070, EC 4.2.1.9). Catalysed by dihydroxy-acid dehydratase: ilvD.
10) (S)-3-Methyl-2-oxopentanoic acid <=> L-Isoleucine. L-Isoleucine + 2-Oxoglutarate <=> (S)-3-Methyl-2-oxopentanoic acid + L-Glutamate (R02199, EC 2.6.1.42). Catalysed by branched-chain amino acid aminotransferase: ilvE.

Reaction sequence 3:
1) 5-Phospho-alpha-D-ribose 1-diphosphate <=> 1-(5-Phospho-D-ribosyl)-ATP. 1-(5-Phospho-D-ribosyl)-ATP + Diphosphate <=> ATP + 5-Phospho-alpha-D-ribose 1-diphosphate (R01071, EC 2.4.2.17). Catalysed by ATP phosphoribosyltransferase: hisG (F9282_05560).
2) 1-(5-Phospho-D-ribosyl)-ATP <=> Phosphoribosyl-AMP. 1-(5-Phospho-D-ribosyl)-ATP + H2O <=> Phosphoribosyl-AMP + Diphosphate (R04035, EC 3.6.1.31). Catalysed by phosphoribosyl-AMP cyclohydrolase / phosphoribosyl-ATP pyrophosphohydrolase: F9282_05525.
3) Phosphoribosyl-AMP <=> 5-(5-Phospho-D-ribosylaminoformimino)-1-(5-phosphoribosyl)-imidazole-4-carboxamide. Phosphoribosyl-AMP + H2O <=> 5-(5-Phospho-D-ribosylaminoformimino)-1-(5-phosphoribosyl)-imidazole-4-carboxamide (R04037, EC 3.5.4.19). Catalysed by phosphoribosyl-AMP cyclohydrolase / phosphoribosyl-ATP pyrophosphohydrolase: F9282_05525.
4) 5-(5-Phospho-D-ribosylaminoformimino)-1-(5-phosphoribosyl)-imidazole-4-carboxamide <=> N-(5'-Phospho-D-1'-ribulosylformimino)-5-amino-1-(5''-phospho-D-ribosyl)-4-imidazolecarboxamide (R04640, EC 5.3.1.16). Catalysed by phosphoribosylformimino-5-aminoimidazole carboxamide ribotide isomerase: hisA (F9282_05535).
5) N-(5'-Phospho-D-1'-ribulosylformimino)-5-amino-1-(5''-phospho-D-ribosyl)-4-imidazolecarboxamide <=> D-erythro-1-(Imidazol-4-yl)glycerol 3-phosphate. N-(5'-Phospho-D-1'-ribulosylformimino)-5-amino-1-(5''-phospho-D-ribosyl)-4-imidazolecarboxamide + L-Glutamine <=> D-erythro-1-(Imidazol-4-yl)glycerol 3-phosphate + 1-(5'-Phosphoribosyl)-5-amino-4-imidazolecarboxamide + L-Glutamate (R04558, EC 4.3.2.10). Catalysed by imidazole glycerol-phosphate synthase subunit HisF: hisF (F9282_05530); imidazole glycerol-phosphate synthase subunit HisH: hisH (F9282_05540).
6) D-erythro-1-(Imidazol-4-yl)glycerol 3-phosphate <=> 3-(Imidazol-4-yl)-2-oxopropyl phosphate. D-erythro-1-(Imidazol-4-yl)glycerol 3-phosphate <=> 3-(Imidazol-4-yl)-2-oxopropyl phosphate + H2O (R03457, EC 4.2.1.19). Catalysed by imidazoleglycerol-phosphate dehydratase / histidinol-phosphatase: hisB (F9282_05545).
7) 3-(Imidazol-4-yl)-2-oxopropyl phosphate <=> L-Histidinol phosphate. L-Histidinol phosphate + 2-Oxoglutarate <=> 3-(Imidazol-4-yl)-2-oxopropyl phosphate + L-Glutamate (R03243, EC 2.6.1.9). Catalysed by histidinol-phosphate aminotransferase: hisC (F9282_05550), F9282_10540.
8) L-Histidinol phosphate <=> L-Histidinol. L-Histidinol phosphate + H2O <=> L-Histidinol + Orthophosphate (R03013, EC 3.1.3.15). Catalysed by imidazoleglycerol-phosphate dehydratase / histidinol-phosphatase: hisB.
9) L-Histidinol <=> L-Histidinal. L-Histidinol + NAD+ <=> L-Histidinal + NADH + H+ (R03012, EC 1.1.1.23). Catalysed by histidinol dehydrogenase: hisD (F9282_05555).
10) L-Histidinal <=> L-Histidine. L-Histidinal + H2O + NAD+ <=> L-Histidine + NADH + H+ (R01163, EC 1.1.1.23). Catalysed by histidinol dehydrogenase: hisD.

Reaction sequence 4:
1) GTP <=> 2,5-Diamino-6-(5-phospho-D-ribosylamino)pyrimidin-4(3H)-one. GTP + 4 H2O <=> Formate + 2,5-Diamino-6-(5-phospho-D-ribosylamino)pyrimidin-4(3H)-one + 2 Orthophosphate (R00425, EC 3.5.4.25). Catalysed by GTP cyclohydrolase II: ribA (F9282_08935).
2) 2,5-Diamino-6-(5-phospho-D-ribosylamino)pyrimidin-4(3H)-one <=> 5-Amino-6-(5'-phosphoribosylamino)uracil. 2,5-Diamino-6-(5-phospho-D-ribosylamino)pyrimidin-4(3H)-one + H2O <=> 5-Amino-6-(5'-phosphoribosylamino)uracil + Ammonia (R03459, EC 3.5.4.26). Catalysed by diaminohydroxyphosphoribosylaminopyrimidine deaminase / 5-amino-6-(5-phosphoribosylamino)uracil reductase: ribD (F9282_03180).
3) 5-Amino-6-(5'-phosphoribosylamino)uracil <=> 5-Amino-6-(5'-phospho-D-ribitylamino)uracil. 5-Amino-6-(5'-phospho-D-ribitylamino)uracil + NADP+ <=> 5-Amino-6-(5'-phosphoribosylamino)uracil + NADPH + H+ (R03458, EC 1.1.1.193). Catalysed by diaminohydroxyphosphoribosylaminopyrimidine deaminase / 5-amino-6-(5-phosphoribosylamino)uracil reductase: ribD.
4) 5-Amino-6-(5'-phospho-D-ribitylamino)uracil <=> 5-Amino-6-(1-D-ribitylamino)uracil. 5-Amino-6-(5'-phospho-D-ribitylamino)uracil + H2O <=> 5-Amino-6-(1-D-ribitylamino)uracil + Orthophosphate (R07280, EC 3.1.3.104). Catalysed by FMN hydrolase / 5-amino-6-(5-phospho-D-ribitylamino)uracil phosphatase: yigB (F9282_01095).
5) New starting compound: D-Ribulose 5-phosphate <=> L-3,4-Dihydroxybutan-2-one 4-phosphate. D-Ribulose 5-phosphate <=> L-3,4-Dihydroxybutan-2-one 4-phosphate + Formate (R07281, EC 4.1.99.12). Catalysed by 3,4-dihydroxy 2-butanone 4-phosphate synthase: ribB (F9282_15645).
6) 5-Amino-6-(1-D-ribitylamino)uracil + L-3,4-Dihydroxybutan-2-one 4-phosphate <=> 6,7-Dimethyl-8-(D-ribityl)lumazine. 5-Amino-6-(1-D-ribitylamino)uracil + L-3,4-Dihydroxybutan-2-one 4-phosphate <=> 6,7-Dimethyl-8-(D-ribityl)lumazine + 2 H2O + Orthophosphate (R04457, EC 2.5.1.78). Catalysed by 6,7-dimethyl-8-ribityllumazine synthase: ribE (F9282_03185).
7) 6,7-Dimethyl-8-(D-ribityl)lumazine <=> Riboflavin. 2 6,7-Dimethyl-8-(D-ribityl)lumazine <=> Riboflavin + 5-Amino-6-(1-D-ribitylamino)uracil (R00066, EC 2.5.1.9). Catalysed by riboflavin synthase: F9282_08525.
8) Riboflavin <=> FMN. ATP + Riboflavin <=> ADP + FMN (R00549, EC 2.7.1.26). Catalysed by riboflavin kinase / FMN adenylyltransferase: ribF (F9282_02905).
9) FMN <=> FAD. ATP + FMN <=> Diphosphate + FAD (R00161, EC 2.7.7.2). Catalysed by riboflavin kinase / FMN adenylyltransferase: ribF.

Reaction sequence 5:
1) Chorismate <=> Isochorismate (R01717, EC 5.4.4.2). Catalysed by menaquinone-specific isochorismate synthase: menF (F9282_12410).
2) Isochorismate <=> 2-Succinyl-5-enolpyruvyl-6-hydroxy-3-cyclohexene-1-carboxylate. Isochorismate + 2-Oxoglutarate <=> 2-Succinyl-5-enolpyruvyl-6-hydroxy-3-cyclohexene-1-carboxylate + CO2 (R08165, EC 2.2.1.9). Catalysed by 2-succinyl-5-enolpyruvyl-6-hydroxy-3-cyclohexene-1-carboxylate synthase: menD (F9282_12405).
3) 2-Succinyl-5-enolpyruvyl-6-hydroxy-3-cyclohexene-1-carboxylate <=> (1R,6R)-6-Hydroxy-2-succinylcyclohexa-2,4-diene-1-carboxylate. 2-Succinyl-5-enolpyruvyl-6-hydroxy-3-cyclohexene-1-carboxylate <=> (1R,6R)-6-Hydroxy-2-succinylcyclohexa-2,4-diene-1-carboxylate + Pyruvate (R08166, EC 4.2.99.20). Catalysed by 2-succinyl-6-hydroxy-2,4-cyclohexadiene-1-carboxylate synthase: menH (F9282_12400).
4) (1R,6R)-6-Hydroxy-2-succinylcyclohexa-2,4-diene-1-carboxylate <=> 2-Succinylbenzoate. 2-Succinylbenzoate + H2O <=> (1R,6R)-6-Hydroxy-2-succinylcyclohexa-2,4-diene-1-carboxylate (R04031, EC 4.2.1.113). Catalysed by o-succinylbenzoate synthase: menC (F9282_12390).
5) 2-Succinylbenzoate <=> 2-Succinylbenzoyl-CoA. ATP + 2-Succinylbenzoate + CoA <=> AMP + Diphosphate + 2-Succinylbenzoyl-CoA (R04030, EC 6.2.1.26). Catalysed by o-succinylbenzoate---CoA ligase: menE (F9282_12385).
6) 2-Succinylbenzoyl-CoA <=> 1,4-Dihydroxy-2-naphthoyl-CoA. 2-Succinylbenzoyl-CoA <=> 1,4-Dihydroxy-2-naphthoyl-CoA + H2O (R07263, EC 4.1.3.36). Catalysed by naphthoate synthase: menB (F9282_12395).
7) 1,4-Dihydroxy-2-naphthoyl-CoA <=> 1,4-Dihydroxy-2-naphthoate. 1,4-Dihydroxy-2-naphthoyl-CoA + H2O <=> 1,4-Dihydroxy-2-naphthoate + CoA (R07262, EC 3.1.2.28). Catalysed by 1,4-dihydroxy-2-naphthoyl-CoA hydrolase: menI (F9282_08450).
8) 1,4-Dihydroxy-2-naphthoate + all-trans-Polyprenyl diphosphate <=> Demethylmenaquinol. all-trans-Polyprenyl diphosphate + 1,4-Dihydroxy-2-naphthoate <=> Demethylmenaquinol + Diphosphate + CO2 (R10757, EC 2.5.1.74). Catalysed by 1,4-dihydroxy-2-naphthoate polyprenyltransferase: F9282_00410.
9) Demethylmenaquinol <=> Menaquinol. Demethylmenaquinol + S-Adenosyl-L-methionine <=> Menaquinol + S-Adenosyl-L-homocysteine (R09736, EC 2.1.1.163). Catalysed by demethylmenaquinone methyltransferase / 2-methoxy-6-polyprenyl-1,4-benzoquinol methylase: ubiE (F9282_01870).

Reaction sequence 6:
1) Chorismate <=> 4-Hydroxybenzoate. 4-Hydroxybenzoate + Pyruvate <=> Chorismate (R01302, EC 4.1.3.40). Catalysed by chorismate lyase: ubiC (F9282_17905).
2) 4-Hydroxybenzoate + all-trans-Polyprenyl diphosphate <=> 4-Hydroxy-3-polyprenylbenzoate. all-trans-Polyprenyl diphosphate + 4-Hydroxybenzoate <=> 4-Hydroxy-3-polyprenylbenzoate + Diphosphate (R05000, EC 2.5.1.39). Catalysed by 4-hydroxybenzoate polyprenyltransferase: F9282_17900.
3) 4-Hydroxy-3-polyprenylbenzoate <=> 2-Polyprenylphenol. 2-Polyprenylphenol + CO2 <=> 4-Hydroxy-3-polyprenylbenzoate (R04985, EC 4.1.1.98). Catalysed by 4-hydroxy-3-polyprenylbenzoate decarboxylase: ubiD (F9282_01910); flavin prenyltransferase: F9282_12590.
4) 2-Polyprenylphenol <=> 2-Polyprenyl-6-hydroxyphenol. 2-Polyprenylphenol + NADPH + H+ + Oxygen <=> 2-Polyprenyl-6-hydroxyphenol + NADP+ + H2O (R08768, EC 1.14.13.240). Catalysed by 2-polyprenylphenol 6-hydroxylase: ubiI (F9282_13610).
5) 2-Polyprenyl-6-hydroxyphenol <=> 2-Polyprenyl-6-methoxyphenol. 2-Polyprenyl-6-hydroxyphenol + S-Adenosyl-L-methionine <=> 2-Polyprenyl-6-methoxyphenol + S-Adenosyl-L-homocysteine (R08769, EC 2.1.1.222). Catalysed by 2-polyprenyl-6-hydroxyphenyl methylase / 3-demethylubiquinone-9 3-methyltransferase: ubiG (F9282_12345).
6) 2-Polyprenyl-6-methoxyphenol <=> 2-Methoxy-6-all-trans-polyprenyl-1,4-benzoquinol. 2-Polyprenyl-6-methoxyphenol + Oxygen <=> 2-Methoxy-6-all-trans-polyprenyl-1,4-benzoquinol + H2O (R12658, EC 1.14.13.-). Catalysed by 2-octaprenyl-6-methoxyphenol hydroxylase: ubiH (F9282_13615).
7) 2-Methoxy-6-all-trans-polyprenyl-1,4-benzoquinol <=> 5-Methoxy-2-methyl-3-(all-trans-polyprenyl)benzene-1,4-diol. S-Adenosyl-L-methionine + 2-Methoxy-6-all-trans-polyprenyl-1,4-benzoquinol <=> S-Adenosyl-L-homocysteine + 5-Methoxy-2-methyl-3-(all-trans-polyprenyl)benzene-1,4-diol (R09737, EC 2.1.1.201). Catalysed by demethylmenaquinone methyltransferase / 2-methoxy-6-polyprenyl-1,4-benzoquinol methylase: ubiE.
8) 5-Methoxy-2-methyl-3-(all-trans-polyprenyl)benzene-1,4-diol <=> 3-Demethylubiquinol. 5-Methoxy-2-methyl-3-(all-trans-polyprenyl)benzene-1,4-diol + Reduced acceptor + Oxygen <=> 3-Demethylubiquinol + Acceptor + H2O (R12067, EC 1.14.99.60). Catalysed by 3-demethoxyubiquinol 3-hydroxylase: ubiF (F9282_04810).
9) 3-Demethylubiquinol <=> Ubiquinol. S-Adenosyl-L-methionine + 3-Demethylubiquinol <=> S-Adenosyl-L-homocysteine + Ubiquinol (R12657, EC 2.1.1.64). Catalysed by 2-polyprenyl-6-hydroxyphenyl methylase / 3-demethylubiquinone-9 3-methyltransferase: ubiG.

Reaction sequence 7:
1) D-Glyceraldehyde 3-phosphate + Pyruvate <=> 1-Deoxy-D-xylulose 5-phosphate. Pyruvate + D-Glyceraldehyde 3-phosphate <=> 1-Deoxy-D-xylulose 5-phosphate + CO2 (R05636, EC 2.2.1.7). Catalysed by 1-deoxy-D-xylulose-5-phosphate synthase: F9282_03235.
2) 1-Deoxy-D-xylulose 5-phosphate <=> 2-C-Methyl-D-erythritol 4-phosphate. 2-C-Methyl-D-erythritol 4-phosphate + NADP+ <=> 1-Deoxy-D-xylulose 5-phosphate + NADPH + H+ (R05688, EC 1.1.1.267). Catalysed by 1-deoxy-D-xylulose-5-phosphate reductoisomerase: ispC (F9282_15290).
3) 2-C-Methyl-D-erythritol 4-phosphate <=> 4-(Cytidine 5'-diphospho)-2-C-methyl-D-erythritol. 2-C-Methyl-D-erythritol 4-phosphate + CTP <=> 4-(Cytidine 5'-diphospho)-2-C-methyl-D-erythritol + Diphosphate (R05633, EC 2.7.7.60). Catalysed by 2-C-methyl-D-erythritol 4-phosphate cytidylyltransferase: ispD (F9282_15065).
4) 4-(Cytidine 5'-diphospho)-2-C-methyl-D-erythritol <=> 2-Phospho-4-(cytidine 5'-diphospho)-2-C-methyl-D-erythritol. 4-(Cytidine 5'-diphospho)-2-C-methyl-D-erythritol + ATP <=> 2-Phospho-4-(cytidine 5'-diphospho)-2-C-methyl-D-erythritol + ADP (R05634, EC 2.7.1.148). Catalysed by 4-diphosphocytidyl-2-C-methyl-D-erythritol kinase: ispE (F9282_10235).
5) 2-Phospho-4-(cytidine 5'-diphospho)-2-C-methyl-D-erythritol <=> 2-C-Methyl-D-erythritol 2,4-cyclodiphosphate. 2-Phospho-4-(cytidine 5'-diphospho)-2-C-methyl-D-erythritol <=> 2-C-Methyl-D-erythritol 2,4-cyclodiphosphate + CMP (R05637, EC 4.6.1.12). Catalysed by 2-C-methyl-D-erythritol 2,4-cyclodiphosphate synthase: ispF (F9282_15060).
6) 2-C-Methyl-D-erythritol 2,4-cyclodiphosphate <=> 1-Hydroxy-2-methyl-2-butenyl 4-diphosphate. 2-C-Methyl-D-erythritol 2,4-cyclodiphosphate + 2 Reduced ferredoxin <=> 1-Hydroxy-2-methyl-2-butenyl 4-diphosphate + H2O + 2 Oxidized ferredoxin (R08689, EC 1.17.7.1). Catalysed by (E)-4-hydroxy-3-methylbut-2-enyl-diphosphate synthase: ispG (F9282_12990). Alternatively: 1-Hydroxy-2-methyl-2-butenyl 4-diphosphate + H2O + Oxidized flavodoxin <=> 2-C-Methyl-D-erythritol 2,4-cyclodiphosphate + Reduced flavodoxin (R10859, EC 1.17.7.3). Catalysed by (E)-4-hydroxy-3-methylbut-2-enyl-diphosphate synthase: ispG.
7) 1-Hydroxy-2-methyl-2-butenyl 4-diphosphate <=> Isopentenyl diphosphate. 1-Hydroxy-2-methyl-2-butenyl 4-diphosphate + 2 Reduced ferredoxin + 2 H+ <=> Isopentenyl diphosphate + 2 Oxidized ferredoxin + H2O (R05884, EC 1.17.7.4). Catalysed by 4-hydroxy-3-methylbut-2-en-1-yl diphosphate reductase: ispH (F9282_02925).
8) Isopentenyl diphosphate <=> Dimethylallyl diphosphate (R01123, EC 5.3.3.2). Catalysed by isopentenyl-diphosphate Delta-isomerase: F9282_17980.

Reaction sequence 8:
1) L-Glutamyl-tRNA(Glu) <=> (S)-4-Amino-5-oxopentanoate. Reaction R04109 (hemA), as in step 2 of reaction sequence 1.
2) (S)-4-Amino-5-oxopentanoate <=> 5-Aminolevulinate. Reaction R02272 (hemL), as in step 3 of reaction sequence 1.
3) 5-Aminolevulinate <=> Porphobilinogen. Reaction R00036 (hemB), as in step 4 of reaction sequence 1.
4) Porphobilinogen <=> Hydroxymethylbilane. Reaction R00084 (hemC), as in step 5 of reaction sequence 1.
5) Hydroxymethylbilane <=> Uroporphyrinogen III. Reaction R03165 (hemD), as in step 6 of reaction sequence 1.
6) Uroporphyrinogen III <=> Precorrin 2. 2 S-Adenosyl-L-methionine + Uroporphyrinogen III <=> 2 S-Adenosyl-L-homocysteine + Precorrin 2 (R03194, EC 2.1.1.107). Catalysed by uroporphyrin-III C-methyltransferase / precorrin-2 dehydrogenase / sirohydrochlorin ferrochelatase: cobA (F9282_10610), cobA (F9282_15090); uroporphyrin-III C-methyltransferase: hemX (F9282_01050).
7) Precorrin 2 <=> Sirohydrochlorin. Precorrin 2 + NAD+ <=> Sirohydrochlorin + NADH + H+ (R03947, EC 1.3.1.76). Catalysed by uroporphyrin-III C-methyltransferase / precorrin-2 dehydrogenase / sirohydrochlorin ferrochelatase: cobA.
8) Sirohydrochlorin <=> Siroheme. Siroheme + 2 H+ <=> Fe2+ + Sirohydrochlorin (R02864, EC 4.99.1.4). Catalysed by uroporphyrin-III C-methyltransferase / precorrin-2 dehydrogenase / sirohydrochlorin ferrochelatase: cobA.

Reaction sequence 9:
1) Chorismate <=> 4-Hydroxybenzoate. Reaction R01302 (ubiC), as in step 1 of reaction sequence 6.
2) 4-Hydroxybenzoate + all-trans-Polyprenyl diphosphate <=> 4-Hydroxy-3-polyprenylbenzoate. Reaction R05000 (F9282_17900), as in step 2 of reaction sequence 6.
3) 4-Hydroxy-3-polyprenylbenzoate <=> 2-Polyprenylphenol. Reaction R04985 (ubiD, F9282_12590), as in step 3 of reaction sequence 6.
4) 2-Polyprenylphenol <=> 2-Polyprenyl-6-hydroxyphenol. 2-Polyprenylphenol + Prephenate + Acceptor <=> 2-Polyprenyl-6-hydroxyphenol + Phenylpyruvate + CO2 + Reduced acceptor (R13439, EC 1.97.1.15). Catalysed by 2-(all-trans-polyprenyl)phenol 6-hydroxylase (prephenate) UbiU: F9282_01525; 2-(all-trans-polyprenyl)phenol 6-hydroxylase (prephenate) UbiV: F9282_01520.
5) 2-Polyprenyl-6-hydroxyphenol <=> 2-Polyprenyl-6-methoxyphenol. Reaction R08769 (ubiG), as in step 5 of reaction sequence 6.
6) 2-Polyprenyl-6-methoxyphenol <=> 2-Methoxy-6-all-trans-polyprenyl-1,4-benzoquinol. 2-Polyprenyl-6-methoxyphenol + Prephenate + Acceptor <=> 2-Methoxy-6-all-trans-polyprenyl-1,4-benzoquinol + Phenylpyruvate + CO2 + Reduced acceptor (R13440, EC 1.97.1.15). Catalysed by 2-(all-trans-polyprenyl)phenol 6-hydroxylase (prephenate) UbiU: F9282_01525; 2-(all-trans-polyprenyl)phenol 6-hydroxylase (prephenate) UbiV: F9282_01520.
7) 2-Methoxy-6-all-trans-polyprenyl-1,4-benzoquinol <=> 5-Methoxy-2-methyl-3-(all-trans-polyprenyl)benzene-1,4-diol. Reaction R09737 (ubiE), as in step 7 of reaction sequence 6.
8) 5-Methoxy-2-methyl-3-(all-trans-polyprenyl)benzene-1,4-diol <=> 3-Demethylubiquinol. 5-Methoxy-2-methyl-3-(all-trans-polyprenyl)benzene-1,4-diol + Prephenate + Acceptor <=> 3-Demethylubiquinol + Phenylpyruvate + CO2 + Reduced acceptor (R13441, EC 1.97.1.15). Catalysed by 2-(all-trans-polyprenyl)phenol 6-hydroxylase (prephenate) UbiU: F9282_01525; 2-(all-trans-polyprenyl)phenol 6-hydroxylase (prephenate) UbiV: F9282_01520.
9) 3-Demethylubiquinol <=> Ubiquinol. Reaction R12657 (ubiG), as in step 9 of reaction sequence 6.

Reaction sequence 10:
1) Phosphoenolpyruvate + D-Erythrose 4-phosphate <=> 2-Dehydro-3-deoxy-D-arabino-heptonate 7-phosphate. Phosphoenolpyruvate + D-Erythrose 4-phosphate + H2O <=> 2-Dehydro-3-deoxy-D-arabino-heptonate 7-phosphate + Orthophosphate (R01826, EC 2.5.1.54). Catalysed by 3-deoxy-7-phosphoheptulonate synthase: F9282_04475, aroG (F9282_05125), F9282_08425.
2) 2-Dehydro-3-deoxy-D-arabino-heptonate 7-phosphate <=> 3-Dehydroquinate. 2-Dehydro-3-deoxy-D-arabino-heptonate 7-phosphate <=> 3-Dehydroquinate + Orthophosphate (R03083, EC 4.2.3.4). Catalysed by 3-dehydroquinate synthase: aroB (F9282_19250).
3) 3-Dehydroquinate <=> 3-Dehydroshikimate. 3-Dehydroquinate <=> 3-Dehydroshikimate + H2O (R03084, EC 4.2.1.10). Catalysed by 3-dehydroquinate dehydratase II: aroQ (F9282_02390).
4) 3-Dehydroshikimate <=> Shikimate. Shikimate + NADP+ <=> 3-Dehydroshikimate + NADPH + H+ (R02413, EC 1.1.1.25). Catalysed by shikimate dehydrogenase: aroE (F9282_00835).
5) Shikimate <=> Shikimate 3-phosphate. ATP + Shikimate <=> ADP + Shikimate 3-phosphate (R02412, EC 2.7.1.71). Catalysed by shikimate kinase: aroL (F9282_04365), aroK (F9282_19245).
6) Shikimate 3-phosphate <=> 5-O-(1-Carboxyvinyl)-3-phosphoshikimate. Phosphoenolpyruvate + Shikimate 3-phosphate <=> Orthophosphate + 5-O-(1-Carboxyvinyl)-3-phosphoshikimate (R03460, EC 2.5.1.19). Catalysed by 3-phosphoshikimate 1-carboxyvinyltransferase: aroA (F9282_05800).
7) 5-O-(1-Carboxyvinyl)-3-phosphoshikimate <=> Chorismate. 5-O-(1-Carboxyvinyl)-3-phosphoshikimate <=> Chorismate + Orthophosphate (R01714, EC 4.2.3.5). Catalysed by chorismate synthase: aroC (F9282_12685).

Reaction sequence 11:
1) Chorismate <=> Anthranilate. Chorismate + Ammonia <=> Anthranilate + Pyruvate + H2O (R00985, EC 4.1.3.27). Catalysed by anthranilate synthase component I: F9282_08860; anthranilate synthase component II: F9282_08855. Alternatively: Chorismate + L-Glutamine <=> Anthranilate + Pyruvate + L-Glutamate (R00986, EC 4.1.3.27). Catalysed by anthranilate synthase component I: F9282_08860; anthranilate synthase component II: F9282_08855.
2) Anthranilate <=> N-(5-Phospho-D-ribosyl)anthranilate. N-(5-Phospho-D-ribosyl)anthranilate + Diphosphate <=> Anthranilate + 5-Phospho-alpha-D-ribose 1-diphosphate (R01073, EC 2.4.2.18). Catalysed by anthranilate phosphoribosyltransferase: trpD (F9282_08850).
3) N-(5-Phospho-D-ribosyl)anthranilate <=> 1-(2-Carboxyphenylamino)-1-deoxy-D-ribulose 5-phosphate (R03509, EC 5.3.1.24). Catalysed by indole-3-glycerol phosphate synthase / phosphoribosylanthranilate isomerase: trpCF (F9282_08845).
4) 1-(2-Carboxyphenylamino)-1-deoxy-D-ribulose 5-phosphate <=> Indoleglycerol phosphate. 1-(2-Carboxyphenylamino)-1-deoxy-D-ribulose 5-phosphate <=> Indoleglycerol phosphate + CO2 + H2O (R03508, EC 4.1.1.48). Catalysed by indole-3-glycerol phosphate synthase / phosphoribosylanthranilate isomerase: trpCF.
5) Indoleglycerol phosphate <=> L-Tryptophan. L-Serine + Indoleglycerol phosphate <=> L-Tryptophan + D-Glyceraldehyde 3-phosphate + H2O (R02722, EC 4.2.1.20). Catalysed by tryptophan synthase alpha chain: trpA (F9282_08835); tryptophan synthase beta chain: trpB (F9282_08840).

Reaction sequence 12:
1) Acetyl-CoA + Oxaloacetate <=> Citrate. Citrate + CoA <=> Acetyl-CoA + H2O + Oxaloacetate (R00351, EC 2.3.3.1). Catalysed by citrate synthase: F9282_04990.
2) Citrate <=> cis-Aconitate. Citrate <=> cis-Aconitate + H2O (R01325, EC 4.2.1.3). Catalysed by aconitate hydratase: acnA (F9282_08925); aconitate hydratase 2 / 2-methylisocitrate dehydratase: acnB (F9282_13695).
3) cis-Aconitate <=> Isocitrate. Isocitrate <=> cis-Aconitate + H2O (R01900, EC 4.2.1.3). Catalysed by aconitate hydratase: acnA; aconitate hydratase 2 / 2-methylisocitrate dehydratase: acnB.

The pathway described above: Biosynthesis of secondary metabolites - Proteus terrae subsp. cibarius
KEGG pathway pcib01110
Class: Pathway map
